Pyrimidine metabolism - Methanococcus maripaludis X1
KEGG pathway mmd00240
Organism: Methanococcus maripaludis X1 (Prokaryotes > Archaea > Methanobacteriota > Methanococcus)
The steps and any description are KEGG's general ones. This genome's genes are matched to them by orthology.
Class: Metabolism > Nucleotide metabolism

De novo pyrimidine biosynthesis, glutamine (+ PRPP) => UMP (module M00051, complete in this genome)
1. L-Glutamine => Carbamoyl phosphate. 2 ATP + L-Glutamine + HCO3- + H2O <=> 2 ADP + Orthophosphate + L-Glutamate + Carbamoyl phosphate (R00575, EC 6.3.5.5). Catalysed by carbamoyl-phosphate synthase large subunit: GYY_05895; carbamoyl-phosphate synthase small subunit: GYY_08800.
2. Carbamoyl phosphate => N-Carbamoyl-L-aspartate. Carbamoyl phosphate + L-Aspartate <=> Orthophosphate + N-Carbamoyl-L-aspartate (R01397, EC 2.1.3.2). Catalysed by aspartate carbamoyltransferase catalytic subunit: pyrB (GYY_09150); aspartate carbamoyltransferase regulatory subunit: GYY_06345.
3. N-Carbamoyl-L-aspartate <=> (S)-Dihydroorotate. (S)-Dihydroorotate + H2O <=> N-Carbamoyl-L-aspartate (R01993, EC 3.5.2.3). Catalysed by dihydroorotase: GYY_05875.
4. (S)-Dihydroorotate <=> Orotate. (S)-Dihydroorotate + NAD+ <=> Orotate + H+ + NADH (R01869, EC 1.3.1.14). Catalysed by dihydroorotate dehydrogenase electron transfer subunit: GYY_05315; dihydroorotate dehydrogenase (NAD+) catalytic subunit: GYY_02270.
5. Orotate + 5-Phospho-alpha-D-ribose 1-diphosphate <=> Orotidine 5'-phosphate. Orotidine 5'-phosphate + Diphosphate <=> Orotate + 5-Phospho-alpha-D-ribose 1-diphosphate (R01870, EC 2.4.2.10). Catalysed by orotate phosphoribosyltransferase: GYY_08300.
6. Orotidine 5'-phosphate => UMP. Orotidine 5'-phosphate <=> UMP + CO2 (R00965, EC 4.1.1.23). Catalysed by orotidine-5'-phosphate decarboxylase: GYY_03465.

Pyrimidine ribonucleotide biosynthesis, UMP => UDP/UTP,CDP/CTP (module M00052, complete in this genome)
1. UMP <=> UDP. ATP + UMP <=> ADP + UDP (R00158, EC 2.7.4.22). Catalysed by uridylate kinase: pyrH (GYY_01995).
2. UDP <=> UTP. ATP + UDP <=> ADP + UTP (R00156, EC 2.7.4.6). Catalysed by nucleoside-diphosphate kinase: GYY_01450.
3. UTP => CTP. ATP + UTP + Ammonia <=> ADP + Orthophosphate + CTP (R00571, EC 6.3.4.2). Catalysed by CTP synthase: pyrG (GYY_05180). Alternatively: ATP + UTP + L-Glutamine + H2O <=> ADP + Orthophosphate + CTP + L-Glutamate (R00573, EC 6.3.4.2). Catalysed by CTP synthase: pyrG.
4. CTP <=> CDP. ATP + CDP <=> ADP + CTP (R00570, EC 2.7.4.6). Catalysed by nucleoside-diphosphate kinase: GYY_01450.

Pyrimidine deoxyribonucleotide biosynthesis, UDP => dTTP (module M00938, partly present)
1. UDP => dUDP. Reaction R02018. No gene is listed for this step.
2. dUDP <=> dUTP. ATP + dUDP <=> ADP + dUTP (R02331, EC 2.7.4.6). Catalysed by nucleoside-diphosphate kinase: GYY_01450.
3. dUTP => dUMP. dUTP + H2O <=> dUMP + Diphosphate (R02100, EC 3.6.1.23). Catalysed by dUTP diphosphatase: GYY_06210.
4. dUMP => dTMP. dUMP + 5,10-Methylenetetrahydrofolate <=> Dihydrofolate + dTMP (R02101, EC 2.1.1.45). Catalysed by thymidylate synthase: thyA (GYY_07725).
5. dTMP => dTDP. ATP + dTMP <=> ADP + dTDP (R02094, EC 2.7.4.9). Catalysed by dTMP kinase: GYY_06005.
6. dTDP <=> dTTP. ATP + dTDP <=> ADP + dTTP (R02093, EC 2.7.4.6). Catalysed by nucleoside-diphosphate kinase: GYY_01450.

Further reactions
- Uracil => UMP. UMP + Diphosphate <=> Uracil + 5-Phospho-alpha-D-ribose 1-diphosphate (R00966, EC 2.4.2.9). Catalysed by uracil phosphoribosyltransferase: upp (GYY_02865).
- UMP => Uridine. UMP + H2O <=> Uridine + Orthophosphate (R00963, EC 3.1.3.5). Catalysed by 5'/3'-nucleotidase: surE (GYY_06095).
- UMP => Uracil. UMP + Orthophosphate <=> Uracil + D-Ribose 1,5-bisphosphate (R10838, EC 2.4.2.57). Catalysed by AMP phosphorylase: GYY_01685.
- dUMP => dUDP. ATP + dUMP <=> ADP + dUDP (R02098, EC 2.7.4.9). Catalysed by dTMP kinase: GYY_06005.
- dUMP => Deoxyuridine. dUMP + H2O <=> Deoxyuridine + Orthophosphate (R02102, EC 3.1.3.5). Catalysed by 5'/3'-nucleotidase: surE.
- dTMP => Thymidine. dTMP + H2O <=> Thymidine + Orthophosphate (R01569, EC 3.1.3.5). Catalysed by 5'/3'-nucleotidase: surE.
- UTP => dUTP. UTP + Formate <=> dUTP + CO2 + H2O (R11635, EC 1.1.98.6). Catalysed by ribonucleoside-triphosphate reductase (formate): GYY_01155.
- Cytosine => Uracil. Cytosine + H2O <=> Uracil + Ammonia (R00974, EC 3.5.4.1). Catalysed by cytosine/creatinine deaminase: GYY_05050.
- Cytidine => CMP. ATP + Cytidine <=> ADP + CMP (R00513, EC 2.7.1.213). Catalysed by nucleoside kinase: GYY_02160.
- CMP => Cytidine. CMP + H2O <=> Cytidine + Orthophosphate (R00511, EC 3.1.3.5). Catalysed by 5'/3'-nucleotidase: surE.
- CMP <=> CDP. ATP + CMP <=> ADP + CDP (R00512, EC 2.7.4.25). Catalysed by CMP/dCMP kinase: GYY_03340.
- CMP => Cytosine. CMP + Orthophosphate <=> Cytosine + D-Ribose 1,5-bisphosphate (R10837, EC 2.4.2.57). Catalysed by AMP phosphorylase: GYY_01685.
- dCDP <=> dCTP. ATP + dCDP <=> ADP + dCTP (R02326, EC 2.7.4.6). Catalysed by nucleoside-diphosphate kinase: GYY_01450.
- dCMP => Deoxycytidine. dCMP + H2O <=> Deoxycytidine + Orthophosphate (R01664, EC 3.1.3.5). Catalysed by 5'/3'-nucleotidase: surE.
- dCMP <=> dCDP. ATP + dCMP <=> ADP + dCDP (R01665, EC 2.7.4.25). Catalysed by CMP/dCMP kinase: GYY_03340.
- 2'-Deoxy-5-hydroxymethylcytidine-5'-diphosphate => 2'-Deoxy-5-hydroxymethylcytidine-5'-triphosphate. 2'-Deoxy-5-hydroxymethylcytidine-5'-diphosphate + ATP <=> 2'-Deoxy-5-hydroxymethylcytidine-5'-triphosphate + ADP (R00139, EC 2.7.4.6). Catalysed by nucleoside-diphosphate kinase: GYY_01450.
- dCTP => dUMP. dCTP + 2 H2O <=> dUMP + Diphosphate + Ammonia (R07307, EC 3.5.4.30). Catalysed by dCTP deaminase (dUMP-forming): GYY_07965.
- CTP => dCTP. CTP + Formate <=> dCTP + CO2 + H2O (R11636, EC 1.1.98.6). Catalysed by ribonucleoside-triphosphate reductase (formate): GYY_01155.
- 5-Methylcytosine => Thymine. 5-Methylcytosine + H2O <=> Thymine + Ammonia (R01411, EC 3.5.4.1). Catalysed by cytosine/creatinine deaminase: GYY_05050.
- 3'-UMP => Uridine. 3'-UMP + H2O <=> Uridine + Orthophosphate (R01877, EC 3.1.3.6). Catalysed by 5'/3'-nucleotidase: surE.
- 3'-CMP => Cytidine. 3'-CMP + H2O <=> Cytidine + Orthophosphate (R02370, EC 3.1.3.6). Catalysed by 5'/3'-nucleotidase: surE.

Modules complete in this genome
- De novo pyrimidine biosynthesis, glutamine (+ PRPP) => UMP (M00051)
- Pyrimidine ribonucleotide biosynthesis, UMP => UDP/UTP,CDP/CTP (M00052)
